Starch and sucrose metabolism in an organism or community that the file does not name
Subsystem of FNED7-bin-1_model_KBase_model (celawson87/reverseEcology), a genome-scale metabolic model of an organism or community that the file does not name. It holds 5 reactions and 6 genes.
The model file names no subsystems; reactions are grouped by the subsystem or pathway that their identifiers have in BiGG, VMH, KEGG or MetaCyc, so a group may be only a fragment of its pathway.

reaction | equation | compartment | EC | gene rule | PMID
maltose glucohydrolase | H2O + Maltose -> 2 D-Glucose | cytosol_0 | 3.2.1.20 | FNED7-bin-1.genome.CDS.2163 or FNED7-bin-1.genome.CDS.484 | -
ATP alpha D glucose 1 phosphate adenylyltransferase | ATP + Glucose-1-phosphate <-> PPi + ADPglucose | cytosol_0 | 2.7.7.27 | FNED7-bin-1.genome.CDS.2709 | -
3 phospho D glyceroyl phosphate alpha D glucose 1 phosphate 6 phosphotransferase | H+ + Glucose-1-phosphate + 1,3-Bisphospho-D-glycerate <-> 3-Phosphoglycerate + alpha-D-glucose-1,6-biphosphate | cytosol_0 | 2.7.1.106 | FNED7-bin-1.genome.CDS.2707 | -
Sucrose 6-phosphate fructohydrolase | H2O + 6-Phosphosucrose <-> D-glucose-6-phosphate + D-Fructose | cytosol_0 | 3.2.1.26 | FNED7-bin-1.genome.CDS.1999 | -
CTP alpha D glucose 1 phosphate cytidylyltransferase | CTP + Glucose-1-phosphate <-> PPi + CDP-glucose | cytosol_0 | 2.7.7.33 | FNED7-bin-1.genome.CDS.1918 | -